Drug metabolism - other enzymes in Chlamydia pneumoniae TW-183
Subsystem of 182082.4 (emmamglass/PATHGENN), a genome-scale metabolic model of Chlamydia pneumoniae TW-183. It holds 4 reactions and 6 genes.
The model file names no subsystems; reactions are grouped by the subsystem or pathway that their identifiers have in BiGG, VMH, KEGG or MetaCyc, so a group may be only a fragment of its pathway.
The model names genes by KEGG entries, such as bbd:Belba_1216. These are probably homologs, not this organism's own genes.

1. 6-thioinosine 5'-monophosphate:NAD+ oxidoreductase, EC 1.1.1.205
   6-Thioinosine 5'-monophosphate + H2O + NAD <-> 6-Thioxanthine 5'-monophosphate + NADH + H+  (cytosol)
   Genes: bbd:Belba_1216 or cpj:guaB or haxi:HAALTHF_52190n

2. 6-Thioxanthine 5'-Monophosphate:L-Glutamine Amido-Ligase (Amp-Forming), EC 6.3.5.2
   H2O + ATP + L-Glutamine + 6-Thioxanthine 5'-monophosphate <-> 6-Thioguanosine monophosphate + PPi + AMP + L-Glutamate + 3 H+  (cytosol)
   Genes: cpn:CPn0171

3. ATP:5-fluorouridine 5'-phosphotransferase, EC 2.7.1.48
   5-Fluorouridine + ATP <-> 5-Fluorouridine monophosphate + ADP + H+  (cytosol)
   Genes: cpn:CPn0735

4. 5'-deoxy-5-fluorocytidine aminohydrolase, EC 3.5.4.5
   5'-Deoxy-5-fluorocytidine + H2O + H+ <-> Doxifluridine + NH3  (cytosol)
   Genes: dau:Daud_2046

Genes: bbd:Belba_1216, cpj:guaB, haxi:HAALTHF_52190n, cpn:CPn0735, cpn:CPn0171, dau:Daud_2046